Gut microbiome atlas model msp_0019: Lysine biosynthesis
Organism: Bacteroides faecis (metagenomic species pangenome msp_0019)
17 reactions.
The model file names no subsystems; reactions are grouped by the subsystem or pathway that their identifiers have in BiGG, VMH, KEGG or MetaCyc, so a group may be only a fragment of its pathway.

- H2O + Acetyl-CoA + 2-Oxoglutarate -> CoA + H+ + Homocitrate in the cytosol. 2-Hydroxybutane-1,2,4-tricarboxylate 2-oxoglutarate-lyase (EC 2.3.3.14, 4.1.3.21), no gene assigned.
- 2-Oxoglutarate + L-2-Aminoadipate <-> L-Glutamate + 2-Oxoadipate in the cytosol. L-2-Aminoadipate:2-oxoglutarate aminotransferase (EC 2.6.1.39), no gene assigned.
- 2-Oxoglutarate + N-acetyl-LL-2,6-diaminopimelate <-> L-Glutamate + L-2-Acetamido-6-oxopimelate in the cytosol. Acetyl-L,L-diaminopimelate aminotransferase (EC 2.6.1.-), no gene assigned.
- 2-Oxoglutarate + N-Succinyl-L-2,6-diaminopimelate <-> L-Glutamate + N-Succinyl-L-2-amino-6-oxopimelate in the cytosol. N-Succinyl-L-2,6-diaminoheptanedioate:2-ocoglytarate (EC 2.6.1.17), no gene assigned.
- CoA + N-Succinyl-L-2-amino-6-oxopimelate -> H2O + Succinyl-CoA + tetrahydrodipicolinate in the cytosol. Succinyl-CoA:2,3,4,5-tetrahydropyridine-2,6-dicarboxylate (EC 2.3.1.117), no gene assigned.
- NAD + tetrahydrodipicolinate <-> NADH + H+ + Dihydrodipicolinate in the cytosol. 2,3,4,5-Tetrahydrodipicolinate:NAD+ oxidoreductase (EC 1.3.1.26), no gene assigned.
- NADP + tetrahydrodipicolinate <-> NADPH + H+ + Dihydrodipicolinate in the cytosol. 2,3,4,5-Tetrahydrodipicolinate:NADP+ oxidoreductase (EC 1.3.1.26), no gene assigned.
- H2O + Acetyl-CoA + tetrahydrodipicolinate <-> CoA + L-2-Acetamido-6-oxopimelate in the cytosol. Acetyl-CoA:L-2,3,4,5-tetrahydrodipicolinate N2-acetyltransferase (EC 2.3.1.89), no gene assigned.
- H2O + N-acetyl-LL-2,6-diaminopimelate -> Acetate + LL-2,6-Diaminopimelate in the cytosol. N6-Acetyl-LL-2,6-diaminoheptanedioate amidohydrolase (EC 3.5.1.47), no gene assigned.
- H2O + N-Succinyl-L-2,6-diaminopimelate <-> Succinate + LL-2,6-Diaminopimelate in the cytosol. N-Succinyl-LL-2,6-diaminoheptanedioate amidohydrolase (EC 3.5.1.18), no gene assigned.
- LL-2,6-Diaminopimelate <-> meso-2,6-Diaminopimelate in the cytosol. LL-2,6-Diaminoheptanedioate 2-epimerase (EC 5.1.1.7), no gene assigned.
- H+ + meso-2,6-Diaminopimelate -> CO2 + L-Lysine in the cytosol. meso-2,6-Diaminoheptanedioate carboxy-lyase (EC 4.1.1.20), no gene assigned.
- NADH + 2-Oxoglutarate + L-Lysine + H+ -> H2O + NAD + Saccharopine in the cytosol. N6-(L-1,3-Dicarboxypropyl)-L-lysine:NAD+ oxidoreductase (EC 1.5.1.7), no gene assigned.
- H2O + NADP + meso-2,6-Diaminopimelate <-> NADPH + NH3 + H+ + L-2-Amino-6-oxopimelate in the cytosol. meso-2,6-diaminoheptanedioate:NADP+ oxidoreductase (deaminating) (EC 1.4.1.16), no gene assigned.
- ATP + meso-2,6-Diaminopimelate + UDP-N-acetylmuramoyl-L-alanyl-D-glutamate -> ADP + Phosphate + H+ + UDP-N-acetylmuramoyl-L-alanyl-D-gamma-glutamyl-meso-2-6-diaminopimelate in the cytosol. UDP-N-acetylmuramoyl-L-alanyl-D-glutamate:meso-2,6- (EC 6.3.2.13), no gene assigned.
- ATP + Ala-Ala + UDP-N-acetylmuramoyl-L-alanyl-D-gamma-glutamyl-meso-2-6-diaminopimelate -> ADP + Phosphate + H+ + UDP-N-acetylmuramoyl-L-alanyl-D-glutamyl-6-carboxy-L-lysyl-D-alanyl- D-alanine in the cytosol. UDP-N-acetylmuramoyl-L-alanyl-D-glutamyl-meso-2,6- (EC 6.3.2.10, 6.3.2.15), no gene assigned.
- 2-Oxoglutarate + LL-2,6-Diaminopimelate -> H2O + L-Glutamate + H+ + tetrahydrodipicolinate in the cytosol. LL-2,6-diaminoheptanedioate:2-oxoglutarate aminotransferase (EC 2.6.1.83), no gene assigned.